329854.497 (emmamglass/ProbioticsAndWomensHealth): Amino sugar and nucleotide sugar metabolism
Organism: Bacteroides intestinalis
18 reactions and 40 genes.
The model file names no subsystems; reactions are grouped by the subsystem or pathway that their identifiers have in BiGG, VMH, KEGG or MetaCyc, so a group may be only a fragment of its pathway.
Identifiers like bis:DXK01_011140 are KEGG genes, often of other species, which seem to stand in for this genome's matching genes.

1. chitobiose N-acetylglucosaminohydrolase, EC 3.2.1.52
   Chitobiose + H2O <-> 2 N-Acetyl-beta-D-glucosamine  (cytosol)
   Genes: bis:DXK01_011140 or gdj:Gdia_1396 or bis:DXK01_008045 or pth:PTH_2281 or abra:BN85314460 or hhd:HBHAL_2473 or tfo:BFO_0004 or bis:DXK01_002205 or fgg:FSB75_00750 or rmr:Rmar_0925 or ecog:FIV45_17100 or bis:DXK01_012950 or bis:DXK01_003120 or bis:DXK01_016200 or rbar:AWN76_000305

2. N-acetyl-D-glucosamine 2-epimerase, EC 5.1.3.8
   N-Acetyl-beta-D-glucosamine <-> N-Acetyl-D-mannosamine  (cytosol)
   Genes: bis:DXK01_019020

3. phosphoenolpyruvate:N-acetyl-D-mannosamine C-(1-carboxyvinyl)transferase (phosphate-hydrolysing, 2-carboxy-2-oxoethyl-forming), EC 2.5.1.56
   H2O + Phosphoenolpyruvate + N-Acetyl-D-mannosamine -> Phosphate + 5-acetamido-3,5-dideoxy-D-glycero-beta-D-galacto-non-2-ulopyranosonate  (cytosol)
   Genes: sags:SaSA20_0983

4. acetyl-CoA:UDP-4-amino-4,6-dideoxy-N-acetyl-beta-L-altrosamine 4-N-acetyltransferase, EC 2.3.1.-, 2.3.1.202
   UDP-2-acetamido-4-amino-2,4,6-trideoxy-beta-L-altrose + Acetyl-CoA -> UDP-2,4-bis(acetamido)-2,4,6-trideoxy-beta-L-altropyranose + CoA + H+  (cytosol)
   Genes: bis:DXK01_006340

5. N-Acetylmuramate 6-Phosphate Hydro-Lyase (N-Acetyl-D-Glucosamine 6-Phosphate Forming), EC 4.2.1.126
   2-acetamido-3-O-[(1R)-1-carboxylatoethyl]-2-deoxy-6-O-phosphonato-beta-D-glucopyranose + H2O <-> D-Lactate + N-Acetyl-D-glucosamine 6-phosphate  (cytosol)
   Genes: bis:DXK01_002895

6. N-Acetyl-D-glucosamine-6-phosphate amidohydrolase, EC 3.5.1.25
   H2O + N-Acetyl-D-glucosamine 6-phosphate <-> Acetate + D-Glucosamine phosphate  (cytosol)
   Genes: cct:CC1_13310

7. D-Glucosamine-6-Phosphate Aminohydrolase (Ketol Isomerizing), EC 3.5.99.6
   D-Glucosamine phosphate + H2O <-> NH3 + 6-O-phosphonato-beta-D-fructofuranose  (cytosol)
   Genes: bis:DXK01_019545 or bsa:Bacsa_2236 or bis:DXK01_009885 or bis:DXK01_021905

8. Atp:D-Glucosamine 6-Phosphotransferase, EC 2.7.1.1, 2.7.1.8
   GLUM + ATP <-> ADP + H+ + D-Glucosamine phosphate  (cytosol)
   Genes: rud:TH61_04440 or pgi:PG_1100

9. Udp-N-Acetylglucosamine Hydro-Lyase (Inverting; Udp-2-Acetamido-2,6-Dideoxy-Beta-L-Arabino-Hexos-4-Ulose-Forming), EC 4.2.1.115
   UDP-N-acetylglucosamine -> UDP-2-acetamido-2,6-dideoxy-beta-L-arabino-4-hexulose + H2O  (cytosol)
   Genes: nmg:Nmag_0147 or nin:NADRNF5_2153 or mib:UY43_C0001G0711

10. Udp-4-Amino-4,6-Dideoxy-N-Acetyl-Beta-L-Altrosamine:2-Oxoglutarate Aminotransferase, EC 2.6.1.92
   UDP-2-acetamido-4-amino-2,4,6-trideoxy-beta-L-altrose + 2-Oxoglutarate <-> L-Glutamate + UDP-2-acetamido-2,6-dideoxy-beta-L-arabino-4-hexulose  (cytosol)
   Genes: msi:Msm_1536

11. rxn07474, EC 2.6.1.87, 2.6.1.92
   UDP-L-Ara4O + L-Glutamate <-> UDP-L-Ara4N + 2-Oxoglutarate  (cytosol)
   Genes: cvc:BKX93_16865 or naf:GQ61_04745

12. Udp-4-Deoxy-4-Formamido-L-Arabinose:Undecaprenyl-Phosphate 4-Deoxy-4-Formamido-L-Arabinosyltransferase, EC 2.4.2.-, 2.7.8.30
   UDP-L-Ara4FN + H+ + Undecaprenylphosphate <-> Undecaprenyl phosphate alpha-L-Ara4FN + UDP  (cytosol)
   Genes: alv:Alvin_1799 or dao:Desac_2864

13. Phosphoenolpyruvate:N-Acetyl-D-Mannosamine-6-Phosphate C-(1-Carboxyvinyl)Transferase (Phosphate-Hydrolysing, 2-Carboxy-2-Oxoethyl-Forming), EC 2.5.1.56, 2.5.1.57
   N-Acetylmannosamine 6-phosphate + H2O + Phosphoenolpyruvate -> N-Acetylneuraminate 9-phosphate + Phosphate  (cytosol)
   Genes: sags:SaSA20_0983 or tav:G4V39_08720

14. N-Acetylneuraminate 9-phosphate phosphohydrolase, EC 3.1.3.29
   H2O + N-Acetylneuraminate 9-phosphate -> Phosphate + 5-acetamido-3,5-dideoxy-D-glycero-beta-D-galacto-non-2-ulopyranosonate  (cytosol)
   Genes: vej:VEJY3_00200

15. Phosphoenolpyruvate:Udp-N-Acetyl-D-Glucosamine 1-Carboxyvinyl-Transferase, EC 2.5.1.7
   UDP-N-acetylglucosamine + Phosphoenolpyruvate -> UDP-N-acetylglucosamine enolpyruvate + Phosphate  (cytosol)
   Genes: bgg:CFK41_07915 or bis:DXK01_021790

16. UDP-N-acetylmuramate:NADP+ oxidoreductase, EC 1.1.1.158, 1.3.1.98
   UDP-MurNAc + NADP <-> NADPH + H+ + UDP-N-acetylglucosamine enolpyruvate  (cytosol)
   Genes: bis:DXK01_014310

17. UDP-N-acetylmuramate:NADP+ oxidoreductase, EC 1.1.1.158, 1.3.1.98
   UDP-MurNAc + NAD <-> NADH + H+ + UDP-N-acetylglucosamine enolpyruvate  (cytosol)
   Genes: bis:DXK01_014310

18. UDP-N-acetyl-D-glucosamine 2-epimerase, EC 5.1.3.14
   UDP-N-acetylglucosamine <-> UDP-N-acetyl-D-mannosamine  (cytosol)
   Genes: bis:DXK01_018370

Genes: bis:DXK01_019545, bsa:Bacsa_2236, bis:DXK01_009885, bis:DXK01_021905, bis:DXK01_011140, gdj:Gdia_1396, bis:DXK01_008045, pth:PTH_2281, abra:BN85314460, hhd:HBHAL_2473, tfo:BFO_0004, bis:DXK01_002205, fgg:FSB75_00750, rmr:Rmar_0925, ecog:FIV45_17100, bis:DXK01_012950, bis:DXK01_003120, bis:DXK01_016200, rbar:AWN76_000305, bis:DXK01_006340, bis:DXK01_002895, nmg:Nmag_0147, nin:NADRNF5_2153, mib:UY43_C0001G0711, alv:Alvin_1799, dao:Desac_2864, cvc:BKX93_16865, naf:GQ61_04745, bis:DXK01_019020, rud:TH61_04440, pgi:PG_1100, sags:SaSA20_0983, tav:G4V39_08720, bgg:CFK41_07915, bis:DXK01_021790, cct:CC1_13310, bis:DXK01_018370, msi:Msm_1536, bis:DXK01_014310, vej:VEJY3_00200